SRR9274652.asm1 (Gibbons-Lab/2021_microbiome_course_data): Cysteine Metabolism
Organism: an organism or community that the file does not name
13 reactions and 12 genes.
The model file names no subsystems; reactions are grouped by the subsystem or pathway that their identifiers have in BiGG, VMH, KEGG or MetaCyc, so a group may be only a fragment of its pathway.

1. 3-sulfino-alanine transaminase (irreversible) (3SALATAi), EC 2.6.1.1
   3-Sulfino-L-alanine + 2-Oxoglutarate + H+ <=> 3-Sulfinopyruvate + L-Glutamate  (cytosol)
   Genes: k141_32_449

2. Alanyl aminopeptidase (cys-gly) (AMPTASECG), EC 3.4.11.1, 3.4.11.2, 3.4.11.23, 3.4.13.-, 3.4.13.18
   Cys Gly + H2O => L-Cysteine + Glycine  (cytosol)
   Genes: k141_28_179 or k141_4_6

3. Cysteine Desulfhydrase (CYSDS), EC 4.4.1.1, 4.4.1.28, 4.4.1.8
   L-Cysteine + H2O => Hydrogen sulfide + Ammonium + Pyruvate  (cytosol)
   Genes: k141_32_169 or k141_32_187 or k141_32_20

4. Cysteine synthase (CYSS), EC 2.5.1.47, 2.5.1.65
   O-Acetyl-L-serine + Hydrogen sulfide => Acetate + L-Cysteine + H+  (cytosol)
   Genes: k141_32_188 or k141_32_68

5. Cysteine desulfurase (CYSDSF)
   L-Cysteine <=> L-Alanine + Sulfur  (cytosol)
   Genes: k141_29_122

6. Cysteine transaminase (CYSTA), EC 2.6.1.1, 2.6.1.3
   2-Oxoglutarate + L-Cysteine => L-Glutamate + Mercaptopyruvate  (cytosol)
   Genes: k141_24_12 or k141_32_449

7. Cysteine synthase (CYSS_2), EC 2.5.1.47, 2.5.1.65
   O-Acetyl-L-serine + Hydrogen sulfide => Acetate + L-Cysteine + H+  (cytosol)
   Genes: k141_32_188

8. ASPA2
   3-Sulfino-L-alanine + 2-Oxoglutarate + H+ => 3-Sulfinopyruvate + L-Glutamate  (cytosol)
   Genes: k141_32_449

9. Phosphoadenylyl-sulfate reductase (thioredoxin) (PAPSR), EC 1.8.4.8
   3'-Phosphoadenylyl sulfate + Reduced thioredoxin => 2 H+ + Adenosine 3',5'-bisphosphate + Sulfite + Oxidized thioredoxin  (cytosol)
   Genes: k141_14_11

10. Serine O-acetyltransferase (SERAT), EC 2.3.1.30
   Acetyl-CoA + L-Serine <=> O-Acetyl-L-serine + CoA  (cytosol)
   Genes: k141_28_136

11. Cysteine synthase  Thiosulfate (AHSERL4), EC 2.5.1.47, 2.5.1.49, 4.2.99.8
   O-Acetyl-L-serine + Reduced thioredoxin + Thiosulfate => Acetate + L-Cysteine + H+ + Sulfite + Oxidized thioredoxin  (cytosol)
   Genes: k141_32_188 or k141_32_68

12. O-acetyl-L-serine sulfhydrylase (SLCYSS), EC 2.5.1.47
   O-Acetyl-L-serine + Thiosulfate => Acetate + S-Sulfo-L-cysteine  (cytosol)
   Genes: k141_32_169 or k141_32_188

13. S-sulfo-L-cysteine sulfite lyase (SCYSSL)
   2 Reduced glutathione + S-Sulfo-L-cysteine => L-Cysteine + Oxidized glutathione + H+ + Sulfite  (cytosol)

Genes: k141_32_449, k141_32_188, k141_32_68, k141_28_179, k141_4_6, k141_32_169, k141_32_187, k141_32_20, k141_29_122, k141_24_12, k141_14_11, k141_28_136